One subsystem of akk_GCF_018847155.1 (Zhangjyfree/fast-mic-manuscript), a genome-scale metabolic model of an organism or community that the file does not name: 5 reactions and 4 genes.

1. 1-Deoxy-D-xylulose-5-phosphate pyruvate-lyase (carboxylating), EC 2.2.1.7
   H+ + Pyruvate + Glyceraldehyde3-phosphate => CO2 + 1-deoxy-D-xylulose5-phosphate  (cytosol)
   Genes: NZ_CP072024_1_1477

2. thiazole synthase, EC 2.8.1.10
   1-deoxy-D-xylulose5-phosphate + C-terminal Gly-NH-CH(2)-C(O)SH residue + Iminoglycine => 2 H2O + (2R,5Z)-4-methyl-5-[2-(phosphonatooxy)ethylidene]-2,5-dihydro-1,3-thiazole-2-carboxylate + C-terminal Gly-Gly residue  (cytosol)
   Genes: NZ_CP072024_1_1041

3. 2-iminoacetate synthase, EC 4.1.99.19
   S-Adenosyl-L-methionine + NADPH + L-Tyrosine => H+ + L-Methionine + NADP + 5'-Deoxyadenosine + Iminoglycine + p-Cresol  (cytosol)
   Genes: NZ_CP072024_1_580

4. RXN-9787, EC 2.8.1.7
   L-Cysteine + a [ThiI sulfur-carrier protein]-L-cysteine => L-Alanine + a ThiI persulfide  (cytosol)
   Genes: NZ_CP072024_1_257

5. RXN-9788, EC 2.8.1.7
   2 Reducedferredoxin + a ThiI persulfide + Adenylated-ThiS-Proteins => AMP + 2 Oxidizedferredoxin + a [ThiI sulfur-carrier protein]-L-cysteine + C-terminal Gly-NH-CH(2)-C(O)SH residue  (cytosol)
   Genes: NZ_CP072024_1_257

Subsystem: THIAZOLE-SYN-GS1